One subsystem of Path2Models BMID000000140662, a genome-scale metabolic model of Clostridium botulinum (strain Langeland / NCTC 10281 / Type F): 1 reaction and 3 genes.
The model assigns no subsystems; reactions are grouped by the KEGG pathway of their KEGG reaction, so a group may be only a fragment of its pathway. Arrows are two-way because the pipeline did not curate directions.

- H(+) + glycolate + Cl(-) ⇌ chloroacetate + H2O in the intracellular. Chloroacetic acid halidohydrolase (EC 3.8.1.10, 3.8.1.2, 3.8.1.3, 3.8.1.9), encoded by MetaCyc_GJIE_1147_MONOMER or MetaCyc_GJIE_3560_MONOMER or MetaCyc_GJIE_3730_MONOMER.

Genes: MetaCyc_GJIE_1147_MONOMER, MetaCyc_GJIE_3560_MONOMER, MetaCyc_GJIE_3730_MONOMER

Subsystem: Chlorocyclohexane and chlorobenzene degradation